Tropane, piperidine and pyridine alkaloid biosynthesis in Sphingobium chlorophenolicum L-1
Subsystem of Path2Models BMID000000140736, a genome-scale metabolic model of Sphingobium chlorophenolicum L-1. It holds 4 reactions and 6 genes.
The model assigns no subsystems; reactions are grouped by the KEGG pathway of their KEGG reaction, so a group may be only a fragment of its pathway. Arrows are two-way because the pipeline did not curate directions.

1. L-Phenylalanine:2-oxoglutarate aminotransferase, EC 2.6.1.1, 2.6.1.24, 2.6.1.42, 2.6.1.5, 2.6.1.57, 2.6.1.58, 2.6.1.60, 2.6.1.7, 2.6.1.9
   2-oxoglutarate + L-phenylalanine ⇌ keto-phenylpyruvate + L-glutamate  (intracellular)
   Genes: Sphch_1603 or Sphch_1604 or Sphch_2349 or Sphch_1556 or MetaCyc_GJJA_1105_MONOMER or MetaCyc_GJJA_1586_MONOMER

2. L-phenylalanine:pyruvate aminotransferase, EC 2.6.1.58
   pyruvate + L-phenylalanine ⇌ keto-phenylpyruvate + L-alanine zwitterion  (intracellular)
   Genes: Sphch_1556 or Sphch_1603 or Sphch_1604 or Sphch_2349

3. L-Lysine:NAD+ 6-oxidoreductase (deaminating), EC 1.4.1.18
   H2O + L-lysinium(1+) + NAD(+) ⇌ H(+) + NADH(2-) + NH4(+) + allysine zwitterion  (intracellular)

4. (S)-2-Amino-6-oxohexanoate hydro-lyase (spontaneous), EC 1.4.1.18
   H(+) + H2O + L-1-piperideine-6-carboxylate ⇌ allysine zwitterion  (intracellular)